Arachidonic acid metabolism in Saccharomyces cerevisiae S288C
Subsystem of Model Exported from COBRA Toolbox (hongzhonglu/yeast_GEM_multi_omics_analysis), a genome-scale metabolic model of Saccharomyces cerevisiae S288C. It holds 6 reactions and 1 gene.

- H2O + leukotriene A4 <-> (5S,6S)-di-HETE in the cytoplasm. leukotriene A4 hydrolase, encoded by LAP2 [YNL045W].
- H2O + leukotriene A4 <-> (5S,6S)-di-HETE in the cytoplasm. leukotriene A4 hydrolase, encoded by LAP2 [YNL045W].
- H2O + leukotriene A4 <-> Delta(6)-trans,Delta(8)-cis-leukotriene B4 in the cytoplasm. leukotriene A4 hydrolase, encoded by LAP2 [YNL045W].
- H2O + leukotriene A4 <-> Delta(6)-trans,Delta(8)-cis-leukotriene B4 in the cytoplasm. leukotriene A4 hydrolase, encoded by LAP2 [YNL045W].
- H2O + leukotriene A4 <-> leukotriene B4 in the cytoplasm. leukotriene A4 hydrolase, encoded by LAP2 [YNL045W].
- H2O + leukotriene A4 <-> leukotriene B4 in the cytoplasm. leukotriene A4 hydrolase, encoded by LAP2 [YNL045W].